KBase model GCF_900093775.1: Transport, extracellular
Organism: Bacillus glycinifermentans
5 reactions and 9 genes.
The model file names no subsystems; reactions are grouped by the subsystem or pathway that their identifiers have in BiGG, VMH, KEGG or MetaCyc, so a group may be only a fragment of its pathway.

- L-Proline [extracellular space] + Na+ [extracellular space] ⇌ L-Proline [cytosol] + Na+ [cytosol]. Na+/Proline-L symporter, encoded by BGLY_RS22100 or (BGLY_RS02065 and BGLY_RS15120).
- Ca2+ [cytosol] + H+ [extracellular space] ⇌ Ca2+ [extracellular space] + H+ [cytosol]. calcium transport in/out via proton antiporter (EC 2.A.19.-.-), encoded by BGLY_RS04395.
- H+ [extracellular space] + L-Lactate [extracellular space] ⇌ H+ [cytosol] + L-Lactate [cytosol]. L-lactate reversible transport via proton symport, encoded by BGLY_RS02025 and BGLY_RS20205.
- Phosphate [extracellular space] + 3 Na+ [extracellular space] ⇌ Phosphate [cytosol] + 3 Na+ [cytosol]. phosphate transport in/out via three Na+ symporter (EC 2.A.58.-.-), encoded by BGLY_RS14880.
- H+ [extracellular space] + D-Mannose [extracellular space] ⇌ H+ [cytosol] + D-Mannose [cytosol]. D-mannose transport in via proton symport, encoded by BGLY_RS01680 and BGLY_RS21565.